Organism: Homo sapiens
Category: Metabolic

## Summary
A triglyceride (TG, triacylglycerol, TAG, or triacylglyceride) is an ester derived from glycerol and three fatty acids. Triglycerides are the main constituents of body fat in humans and other animals, as well as vegetable fat. They are also present in the blood to enable the bidirectional transference of adipose fat and blood glucose from the liver, and are a major component of human skin oils. (Wikipedia) De novo biosynthesis of triglycerides is also known as the phosphatidic acid pathway, and it is mainly associated with the liver and adipose tissue. All membrane-localized enzymes are coloured dark green in the image. First, dihydroxyacetone phosphate (or glycerone phosphate) from glycolysis is used by the cytosolic enzyme glycerol-3-phosphate dehydrogenase [NAD(+)] to synthesize sn-glycerol 3-phosphate. Second, the mitochondrial outer membrane enzyme glycerol-3-phosphate acyltransferase esterifies an acyl-group to the sn-1 position of sn-glycerol 3-phosphate to form 1-acyl-sn-glycerol 3-phosphate (lysophosphatidic acid or LPA). The next three steps are localized to the endoplasmic reticulum membrane. The enzyme 1-acyl-sn-glycerol-3-phosphate acyltransferase converts LPA into phosphatidic acid (1,2-diacyl-sn-glycerol 3-phosphate) by esterifying an acyl-group to the sn-2 position of the glycerol backbone. Next, magnesium-dependent phosphatidate phosphatase catalyzes the conversion of phosphatidic acid into diacylglycerol. Last, the enzyme diacylglycerol O-acyltransferase synthesizes triacylglycerol from diacylglycerol and a fatty acyl-CoA.

## Proteins
Glycerol-3-phosphate acyltransferase 1, mitochondrial (GPAM, Q9HCL2); Glycerol-3-phosphate dehydrogenase [NAD(+)], cytoplasmic (GPD1, P21695); 1-acyl-sn-glycerol-3-phosphate acyltransferase alpha (AGPAT1, Q99943); Diacylglycerol O-acyltransferase 1 (DGAT1, O75907); Phosphatidate phosphatase LPIN1 (LPIN1, Q14693)

## Metabolites
Coenzyme A; DG(16:0/20:2(11Z,14Z)/0:0); Dihydroxyacetone phosphate; Docosanoyl-CoA; Eicosadienoyl-CoA; Glycerol 3-phosphate; Hydrogen Ion; LPA(16:0/0:0); NAD; NADH; PA(16:0/20:2(11Z,14Z)); Palmityl-CoA; Phosphate; TG(16:0/20:2(11Z,14Z)/22:0); Water

## Reactions
1. NADH + Dihydroxyacetone phosphate + Hydrogen Ion => NAD + Glycerol 3-phosphate; catalyst: Glycerol-3-phosphate dehydrogenase [NAD(+)], cytoplasmic (GPD1)
2. Palmityl-CoA + Glycerol 3-phosphate => Coenzyme A + LPA(16:0/0:0); catalyst: Glycerol-3-phosphate acyltransferase 1, mitochondrial (GPAM)
3. LPA(16:0/0:0) + Eicosadienoyl-CoA => Coenzyme A + PA(16:0/20:2(11Z,14Z)); catalyst: 1-acyl-sn-glycerol-3-phosphate acyltransferase alpha (AGPAT1)
4. Water + PA(16:0/20:2(11Z,14Z)) => DG(16:0/20:2(11Z,14Z)/0:0) + Phosphate; catalyst: Phosphatidate phosphatase LPIN1 (LPIN1)
5. DG(16:0/20:2(11Z,14Z)/0:0) + Docosanoyl-CoA => Coenzyme A + TG(16:0/20:2(11Z,14Z)/22:0); catalyst: Diacylglycerol O-acyltransferase 1 (DGAT1)

## Linked pathways
Glycolysis via Dihydroxyacetone phosphate

## References
PMID 18238778, PMID 21873652, PMID 16214399, PMID 8944226, PMID 24549054, PMID 7772607, PMID 14702039, PMID 17974005

Pathway: De Novo Triacylglycerol Biosynthesis TG(16:0/20:2(11Z,14Z)/22:0) (SMP0032775, PW033675)